v4.1.2 (Halion1/dFBA-Y.lipo), a genome-scale metabolic model of Yarrowia lipolytica: subsystems with one or two reactions

Cell cycle - yeast
1. acid phosphatase (secreted), EC 3.1.3.2
   H2O + FMN → phosphate + riboflavin  (extracellular)
   Genes: YALI0C06930g
   Evidence: PMID 13405892
   Note: Reaction curated in iYali4.0

Atrazine degradation
1. urea carboxylase, EC 3.5.1.54, 6.3.4.6
   ATP + bicarbonate + urea → ADP + H+ + phosphate + urea-1-carboxylic acid  (cytoplasm)
   Genes: YALI0B14619g or YALI0E07271g or YALI0E35156g
2. allophanate hydrolase, EC 3.5.1.54, 6.3.4.6
   3 H+ + H2O + urea-1-carboxylic acid → 2 ammonium + 2 CO2  (cytoplasm)
   Genes: YALI0B14619g or YALI0E07271g or YALI0E35156g

Other types of O-glycan biosynthesis
1. alpha 1,2-mannosyltransferase, EC 2.4.1.-
   beta-D-mannosyldiacetylchitobiosyldiphosphodolichol + GDP-alpha-D-mannose → alpha-D-mannosyl-beta-D-mannosyldiacetylchitobiosyldiphosphodolichol + GDP + H+  (Golgi)
   Genes: YALI0A06589g or YALI0B01672g or YALI0E01892g or YALI0F25817g
   Evidence: PMID 14752117, 21623372, 8631921, 9020857
2. dolichyl-phosphate-mannose--protein mannosyltransferase, EC 2.4.1.109
   dolichyl D-mannosyl phosphate → dolichyl phosphate + H+ + mannan  (endoplasmic reticulum)
   Genes: YALI0E09493g or (YALI0C23969g and YALI0D07370g)
   Note: Reaction included due to orthology and bidirectional BLAST with S. cerevisiae gene, added by getModelFromHomology, manual curated grRules

Various types of N-glycan biosynthesis
1. alpha 1,2-mannosyltransferase, EC 2.4.1.-
   beta-D-mannosyldiacetylchitobiosyldiphosphodolichol + GDP-alpha-D-mannose → alpha-D-mannosyl-beta-D-mannosyldiacetylchitobiosyldiphosphodolichol + GDP + H+  (Golgi)
   Genes: YALI0A06589g or YALI0B01672g or YALI0E01892g or YALI0F25817g
   Evidence: PMID 14752117, 21623372, 8631921, 9020857
2. beta-1,4 mannosyltransferase, EC 2.4.1.142
   GDP-alpha-D-mannose + N,N'-diacetylchitobiosyldiphosphodolichol → beta-D-mannosyldiacetylchitobiosyldiphosphodolichol + GDP  (cytoplasm)
   Genes: YALI0E34133g
   Evidence: PMID 6368538
   Note: Reaction included due to orthology with S. cerevisiae gene, added by getModelFromHomology

Phosphonate and phosphinate metabolism
1. choline phosphate cytididyltransferase, EC 2.7.7.15
   choline phosphate + CTP + H+ → CDP-choline + diphosphate  (cytoplasm)
   Genes: YALI0D18271g
   Note: Reaction included due to orthology and bidirectional BLAST with S. cerevisiae gene, added by getModelFromHomology
2. phosphoethanolamine cytidyltransferase, EC 2.7.7.14
   CTP + H+ + O-phosphoethanolamine → CDP-ethanolamine + diphosphate  (cytoplasm)
   Genes: YALI0C06303g
   Note: Reaction included due to orthology with S. cerevisiae gene, added by getModelFromHomology

Mannose type O-glycan biosynthesis
1. dolichyl-phosphate-mannose--protein mannosyltransferase, EC 2.4.1.109
   dolichyl D-mannosyl phosphate → dolichyl phosphate + H+ + mannan  (endoplasmic reticulum)
   Genes: YALI0E09493g or (YALI0C23969g and YALI0D07370g)
   Note: Reaction included due to orthology and bidirectional BLAST with S. cerevisiae gene, added by getModelFromHomology, manual curated grRules

Carbapenem biosynthesis
1. glutamate 5-kinase, EC 2.7.2.11
   ATP + L-glutamate → ADP + L-gamma-glutamyl phosphate  (cytoplasm)
   Genes: YALI0A19206g
   Note: Reaction included due to orthology and bidirectional BLAST with S. cerevisiae gene, added by getModelFromHomology
2. glutamate-5-semialdehyde dehydrogenase, EC 1.2.1.41
   H+ + L-gamma-glutamyl phosphate + NADPH → L-glutamic 5-semialdehyde + NADP(+) + phosphate  (cytoplasm)
   Genes: YALI0E30481g
   Note: Reaction included due to orthology and bidirectional BLAST with S. cerevisiae gene, added by getModelFromHomology

Sulfur relay system
1. hydrogen peroxide reductase (thioredoxin), EC 1.11.1.15
   hydrogen peroxide + TRX1 → 2 H2O + TRX1 disulphide  (peroxisome)
   Genes: YALI0E31647g and YALI0E25091g
   Evidence: PMID 14640681
   Note: Reaction included due to orthology and bidirectional BLAST with S. cerevisiae gene, added by getModelFromHomology, manual curated grRules

Phagosome
1. V-ATPase, Golgi, EC 3.1.-.-, 3.6.3.14
   ATP [cytoplasm] + H+ [cytoplasm] + H2O [cytoplasm] → ADP [cytoplasm] + 2 H+ [Golgi] + phosphate [cytoplasm]
   Genes: YALI0E27346g and YALI0A09900g and YALI0F24475g and YALI0D00583g and YALI0E16192g and YALI0F09405g and YALI0E11355g and YALI0A11143g and YALI0F16181g and YALI0E09933g and YALI0F15631g and YALI0E31471g and YALI0E08617g
   Evidence: PMID 11278748, 11836511
2. V-ATPase, vacuole, EC 3.1.-.-, 3.6.3.14
   ATP [cytoplasm] + H+ [cytoplasm] + H2O [cytoplasm] → ADP [cytoplasm] + 2 H+ [vacuole] + phosphate [cytoplasm]
   Genes: YALI0E27346g and YALI0A09900g and YALI0F24475g and YALI0D00583g and YALI0E16192g and YALI0F09405g and YALI0E11355g and YALI0A11143g and YALI0F16181g and YALI0E09933g and YALI0F15631g and YALI0E31471g and YALI0E08617g
   Evidence: PMID 11278748, 11836511

AGE-RAGE signaling pathway in diabetic complications
1. PI 4,5-P2 phospholipase C, EC 3.1.4.11
   H2O + 1-phosphatidyl-1D-myo-inositol 4,5-bisphosphate → H+ + 1D-myo-inositol 1,4,5-trisphosphate + diglyceride  (cytoplasm)
   Genes: YALI0C04180g
   Evidence: PMID 17382260
   Note: Reaction included due to bidirectional BLAST with S. cerevisiae gene, collapsed lipid metabolism
2. PI 4,5-P2 phospholipase C, EC 3.1.4.11
   H2O + 1-phosphatidyl-1D-myo-inositol 4,5-bisphosphate → 1D-myo-inositol 1,4,5-trisphosphate + H+ + diglyceride  (nucleus)
   Genes: YALI0C04180g
   Evidence: PMID 17382260
   Note: Reaction included due to bidirectional BLAST with S. cerevisiae gene, collapsed lipid metabolism

Transport, envelope
1. 1-phosphatidyl-1D-myo-inositol 4,5-bisphosphate transport, cell envelope-cytoplasm
   1-phosphatidyl-1D-myo-inositol 4,5-bisphosphate [cell envelope] ⇌ 1-phosphatidyl-1D-myo-inositol 4,5-bisphosphate [cytoplasm]
   Note: Collapsed lipid metabolism
2. 1-phosphatidyl-1D-myo-inositol 4-phosphate transport, cell envelope-cytoplasm
   1-phosphatidyl-1D-myo-inositol 4-phosphate [cell envelope] ⇌ 1-phosphatidyl-1D-myo-inositol 4-phosphate [cytoplasm]
   Note: Collapsed lipid metabolism

Transport, nucleus
1. 1-phosphatidyl-1D-myo-inositol 4,5-bisphosphate transport, nucleus-cytoplasm
   1-phosphatidyl-1D-myo-inositol 4,5-bisphosphate [nucleus] ⇌ 1-phosphatidyl-1D-myo-inositol 4,5-bisphosphate [cytoplasm]
   Note: Collapsed lipid metabolism
2. diglyceride transport, nucleus-cytoplasm
   diglyceride [nucleus] ⇌ diglyceride [cytoplasm]
   Note: Collapsed lipid metabolism

Transport, vacuolar membrane
1. 1-phosphatidyl-1D-myo-inositol 3,5-bisphosphate transport, vacuolar membrane-cytoplasm
   1-phosphatidyl-1D-myo-inositol 3,5-bisphosphate [vacuolar membrane] ⇌ 1-phosphatidyl-1D-myo-inositol 3,5-bisphosphate [cytoplasm]
   Note: Collapsed lipid metabolism

Transport, mitochondrial membrane
1. diglyceride transport, mitochondrial membrane-cytoplasm
   diglyceride [mitochondrial membrane] ⇌ diglyceride [cytoplasm]
   Note: Collapsed lipid metabolism
2. linoleoyl-CoA transport, cytoplasm-mitochondrial membrane
   linoleoyl-CoA [cytoplasm] ⇌ linoleoyl-CoA [mitochondrial membrane]
   Note: Manual curation from iYali4

Transport, ER membrane to nucleus
1. 1-phosphatidyl-1D-myo-inositol transport, ER membrane-nucleus
   1-phosphatidyl-1D-myo-inositol [endoplasmic reticulum membrane] ⇌ 1-phosphatidyl-1D-myo-inositol [nucleus]
   Note: Collapsed lipid metabolism

Transport, peroxisome
1. fatty acyl-CoA transport via ABC system (C18:2)
   ATP [cytoplasm] + H2O [cytoplasm] + linoleoyl-CoA [cytoplasm] → ADP [cytoplasm] + H+ [cytoplasm] + phosphate [cytoplasm] + linoleoyl-CoA [peroxisome]
   Genes: YALI0D04246g and YALI0A06655g
   Note: Manual curation from iYali4
2. octadecenoate (n-C18:1) transport, cytoplasm-peroxisome
   linoleate [cytoplasm] ⇌ linoleate [peroxisome]
   Genes: YALI0C04092g
   Note: Manual curation from iYali4

Transport, mitochondrion
1. Leucine transport
   L-leucine [mitochondrion] → L-leucine [cytoplasm]
   Note: Manual curation from iYali4